One subsystem of Lactobacillus rhamnosus strain 24 (Tjmoutinho/Lactobacillus), a genome-scale metabolic model of Lacticaseibacillus rhamnosus: 3 reactions and 5 genes.
The model file names no subsystems; reactions are grouped by the subsystem or pathway that their identifiers have in BiGG, VMH, KEGG or MetaCyc, so a group may be only a fragment of its pathway.

- NAD + Glycerol <-> NADH + H+ + Glycerone in the cytosol. glycerol:NAD+ 2-oxidoreductase (EC 1.1.1.6), encoded by 47715__SBML_DOTCSBML_DOT__peg_._2294 or 47715__SBML_DOTCSBML_DOT__peg_._2294.
- ATP + Glycerol <-> ADP + H+ + Glycerol-3-phosphate in the cytosol. ATP:glycerol 3-phosphotransferase (EC 2.7.1.30), encoded by 47715__SBML_DOTCSBML_DOT__peg_._2017 or 47715__SBML_DOTCSBML_DOT__peg_._392.
- NAD + Glycerol <-> NADH + H+ + D-Glyceraldehyde in the cytosol. Glycerol:NAD+ oxidoreductase (EC 1.1.1.-, 1.1.1.1, 1.1.1.21), encoded by 47715__SBML_DOTCSBML_DOT__peg_._1940 or 47715__SBML_DOTCSBML_DOT__peg_._1974.

Genes: 47715__SBML_DOTCSBML_DOT__peg_._2294, 47715__SBML_DOTCSBML_DOT__peg_._2017, 47715__SBML_DOTCSBML_DOT__peg_._392, 47715__SBML_DOTCSBML_DOT__peg_._1940, 47715__SBML_DOTCSBML_DOT__peg_._1974

Subsystem: Glycerolipid metabolism